A KEGG organism pathway
Organism: Bifidobacterium longum subsp. infantis 157F (Prokaryotes > Bacteria > Actinomycetota > Bifidobacterium)
The steps and any description are KEGG's general ones. This genome's genes are matched to them by orthology.

## Reactions
- O-Succinyl-L-homoserine + Hydrogen sulfide => Succinate + L-Homocysteine. O-Succinyl-L-homoserine + Hydrogen sulfide <=> L-Homocysteine + Succinate (R01288, EC 2.5.1.48). Catalysed by cystathionine gamma-synthase: BLIF_0473.
- Thiosulfate => Sulfite. Thiosulfate + Cyanide ion <=> Sulfite + Thiocyanate (R01931, EC 2.8.1.1). Catalysed by thiosulfate sulfurtransferase: BLIF_0583.
- L-Homoserine => O-Succinyl-L-homoserine. Succinyl-CoA + L-Homoserine <=> CoA + O-Succinyl-L-homoserine (R01777, EC 2.3.1.46). Catalysed by homoserine O-succinyltransferase/O-acetyltransferase: BLIF_0231.

Name of this pathway: Sulfur metabolism - Bifidobacterium longum subsp. infantis 157F
KEGG pathway blf00920
Class: Metabolism > Energy metabolism

Sulfur is an essential element for life and the metabolism of organic sulfur compounds plays an important role in the global sulfur cycle. Sulfur occurs in various oxidation states ranging from +6 in sulfate to -2 in sulfide (H2S). Sulfate reduction can occur in both an energy consuming assimilatory pathway and an energy producing dissimilatory pathway. The assimilatory pathway, which is found in a wide range of organisms, produces reduced sulfur compounds for the biosynthesis of S-containing amino acids and does not lead to direct excretion of sulfide. In the dissimilatory pathway, which is restricted to obligatory anaerobic bacterial and archaeal lineages, sulfate (or sulfur) is the terminal electron acceptor of the respiratory chain producing large quantities of inorganic sulfide. Both pathways start from the activation of sulfate by reaction with ATP to form adenylyl sulfate (APS). In the assimilatory pathway APS is converted to 3'-phosphoadenylyl sulfate (PAPS) and then reduced to sulfite, and sulfite is further reduced to sulfide by the assimilatory sulfite reductase. In the dissimilatory pathway APS is directly reduced to sulfite, and sulfite is further reduced to sulfide by the dissimilatory sulfite reductase. The capacity for oxidation of sulfur is quite widespread among bacteria and archaea, comprising phototrophs and chemolithoautotrophs. The SOX (sulfur-oxidation) system is a well-known sulfur oxidation pathway and is found in both photosynthetic and non-photosynthetic sulfur-oxidizing bacteria. Green sulfur bacteria and purple sulfur bacteria carry out anoxygenic photosynthesis with reduced sulfur compounds such as sulfide and elemental sulfur, as well as thiosulfate (in some species with the SOX system), as the electron donor for photoautotrophic growth. In some chemolithoautotrophic sulfur oxidizers (such as Thiobacillus denitrificans), it has been suggested that dissimilatory sulfur reduction enzymes operate in the reverse direction, forming a sulfur oxidation pathway from sulfite to APS and then to sulfate.
